# Phenylalanine metabolism - Staphylococcus haemolyticus Sh29/312/L2
KEGG pathway shh00360
Organism: Staphylococcus haemolyticus Sh29/312/L2 (Prokaryotes > Bacteria > Bacilli > Staphylococcus)
The steps and any description are KEGG's general ones. This genome's genes are matched to them by orthology.
Class: Metabolism > Amino acid metabolism

[Reactions]
* 2-Hydroxy-2,4-pentadienoate => 4-Hydroxy-2-oxopentanoate. 2-Hydroxy-2,4-pentadienoate + H2O <=> 4-Hydroxy-2-oxopentanoate (R02601, EC 4.2.1.80). Catalysed by 2-keto-4-pentenoate hydratase: amnF (ShL2_02366).
* Phenylpyruvate <=> L-Phenylalanine. L-Phenylalanine + 2-Oxoglutarate <=> Phenylpyruvate + L-Glutamate (R00694, EC 2.6.1.9). Catalysed by histidinol-phosphate aminotransferase: ShL2_02020.
* D-Phenylalanine <=> Phenylpyruvate. D-Phenylalanine + 2-Oxoglutarate <=> Phenylpyruvate + D-Glutamate (R01582, EC 2.6.1.21). Catalysed by D-alanine transaminase: dat (ShL2_01058).
